Nitrogen cycle - Klebsiella pneumoniae subsp. pneumoniae NTUH-K2044 (serotype K1)
KEGG pathway kpu01310
Organism: Klebsiella pneumoniae subsp. pneumoniae NTUH-K2044 (serotype K1) (Prokaryotes > Bacteria > Enterobacteria > Klebsiella)
The steps and any description are KEGG's general ones. This genome's genes are matched to them by orthology.
Class: Pathway map

This map is essentially the same as map00910 Nitrogen metabolism, but an emphasis here is how chemical compounds are transformed as a biogeochemical cycle and how different microorganisms are involved in specific transformation processes represented by KEGG module M numbers. They include: nitrogen fixation of converting atmospheric nitrogen to ammonia by diazotrophs, such as Rhizobium and Klebsiella, nitrification or oxidation of ammonia to nitrite and nitrate by denitrifying bacteria, such as Nitrosospira, denitrification or reduction of nitrate ultimately to molecular nitrogen by denitrifying bacteria, such as Pseudomonas, dissimilatory nitrate reduction from nitrate to ammonia by many bacteria including Enterobacteria, and annamox or anaerobic ammonium oxidation for conversion of nitrite and ammonium ion directly to molecular nitrogen by certain Planctomycetota. In the nitrogen cycle, eukaryotes are involved only in the energy-consuming assimilatory nitrate reduction. More details of organism groups responsible for each transformation step can be viewed from Taxonomy mapping.

Dissimilatory nitrate reduction, nitrate => ammonia (module M00530, complete in this genome):
Step 1: Nitrate => Nitrite. Nitrite + Acceptor + H2O <=> Nitrate + Reduced acceptor (R00798, EC 1.7.99.-). Catalysed by nitrate reductase / nitrite oxidoreductase, alpha subunit: narZ (KP1_2946), narG (KP1_3325); nitrate reductase / nitrite oxidoreductase, beta subunit: narY (KP1_2947), narH (KP1_3324); assimilatory nitrate reductase catalytic subunit: KP1_3331; nitrate reductase gamma subunit: narV (KP1_2949), narI (KP1_3322). Alternatively: Nitrate + Hydroquinone <=> Nitrite + Quinone + H2O (R09497, EC 1.7.5.1). Catalysed by nitrate reductase / nitrite oxidoreductase, alpha subunit: narZ, narG; nitrate reductase / nitrite oxidoreductase, beta subunit: narY, narH; nitrate reductase gamma subunit: narV, narI.
Step 2: Nitrite => Ammonia. Ammonia + 3 NAD+ + 2 H2O <=> Nitrite + 3 NADH + 3 H+ (R00787, EC 1.7.1.15, 1.7.1.4). Catalysed by nitrite reductase [NAD(P)H]: KP1_3332; nitrite reductase (NADH) large subunit: nirB (KP1_5082); nitrite reductase (NADH) small subunit: nirD (KP1_5083).

Modules complete in this genome:
  Assimilatory nitrate reduction, nitrate => ammonia (M00531)
  Dissimilatory nitrate reduction, nitrate => ammonia (M00530)
